CL_bin_27_pep (JianfengLiu1/Biohydrogen_GEMs_iMeta): Glycine and Serine Metabolism
Organism: an organism or community that the file does not name
7 reactions and 12 genes.
The model file names no subsystems; reactions are grouped by the subsystem or pathway that their identifiers have in BiGG, VMH, KEGG or MetaCyc, so a group may be only a fragment of its pathway.

- L-Serine + 5,6,7,8-Tetrahydrofolate ⇌ Glycine + H2O + 5,10-Methylenetetrahydrofolate in the cytosol. Glycine hydroxymethyltransferase, reversible (EC 2.1.2.1), encoded by CL_bin_27_GM000055 or CL_bin_27_GM000873.
- Acetyl-CoA + Glycine ⇌ L-2-Amino-3-oxobutanoate + CoA in the cytosol. Glycine C-acetyltransferase (EC 2.3.1.29, 2.3.1.37), encoded by CL_bin_27_GM001073 or CL_bin_27_GM001210.
- ATP + (R)-Glycerate → D-Glycerate 2-phosphate + ADP + H+ in the cytosol. Glycerate kinase (EC 2.7.1.165, 2.7.1.31), encoded by CL_bin_27_GM001307.
- 3-Phospho-D-glycerate + NAD+ → 3-Phosphohydroxypyruvate + H+ + NADH in the cytosol. Phosphoglycerate dehydrogenase (EC 1.1.1.95), encoded by CL_bin_27_GM001639 or (CL_bin_27_GM001061 and CL_bin_27_GM001639).
- 3-Phosphohydroxypyruvate + L-Glutamate → 2-Oxoglutarate + O-Phospho-L-serine in the cytosol. Phosphoserine transaminase (EC 2.6.1.52), encoded by CL_bin_27_GM001637.
- L-Serine → Ammonium + Pyruvate in the cytosol. L-serine deaminase (EC 4.3.1.15, 4.3.1.17, 4.3.1.19), encoded by CL_bin_27_GM000139 or CL_bin_27_GM001214 or CL_bin_27_GM001215.
- NAD+ + L-Threonine → L-2-Amino-3-oxobutanoate + H+ + NADH in the cytosol. L-threonine dehydrogenase (EC 1.1.1.103), encoded by CL_bin_27_GM000831.

Genes: CL_bin_27_GM000055, CL_bin_27_GM000873, CL_bin_27_GM001073, CL_bin_27_GM001210, CL_bin_27_GM001307, CL_bin_27_GM001639, CL_bin_27_GM001061, CL_bin_27_GM001637, CL_bin_27_GM000139, CL_bin_27_GM001214, CL_bin_27_GM001215, CL_bin_27_GM000831